One subsystem of Path2Models BMID000000140947, a genome-scale metabolic model of Francisella tularensis subsp. mediasiatica (strain FSC147): 3 reactions and 1 gene.
The model assigns no subsystems; reactions are grouped by the KEGG pathway of their KEGG reaction, so a group may be only a fragment of its pathway. Arrows are two-way because the pipeline did not curate directions.

- H2O + 2-hydroxylamino-4,6-dinitrotoluene + 2 NAD(+) <-> 2 H(+) + 2 NADH(2-) + 2,4,6-trinitrotoluene in the intracellular. R08042 (EC 1.-.-.-), encoded by FTM_1548. KEGG R08042.
- 2 H(+) + 2 NADH(2-) + 2,4,6-trinitrotoluene <-> 4-hydroxylamino-2,6-dinitrotoluene + H2O + 2 NAD(+) in the intracellular. R08017 (EC 1.-.-.-), encoded by FTM_1548. KEGG R08017.
- 2 H(+) + 2,4,6-trinitrotoluene + 2 NADPH <-> 4-hydroxylamino-2,6-dinitrotoluene + H2O + 2 NADP(+) in the intracellular. R08014 (EC 1.-.-.-, 1.7.1.-), encoded by FTM_1548. KEGG R08014.

Subsystem: Nitrotoluene degradation